# Aminoacyl-tRNA biosynthesis - Listeria monocytogenes J1-220 (serotype 4b)
KEGG pathway lmoz00970
Organism: Listeria monocytogenes J1-220 (serotype 4b) (Prokaryotes > Bacteria > Bacilli > Listeria)
The steps and any description are KEGG's general ones. This genome's genes are matched to them by orthology.
Only part of this genome's gene assignments is listed here.
Class: Genetic Information Processing > Translation

## Reactions
L-Tyrosine => L-Tyrosyl-tRNA(Tyr). ATP + L-Tyrosine + tRNA(Tyr) <=> AMP + Diphosphate + L-Tyrosyl-tRNA(Tyr) (R02918, EC 6.1.1.1). Catalysed by tyrosyl-tRNA synthetase: LM1816_09337.
L-Alanine => L-Alanyl-tRNA. ATP + L-Alanine + tRNA(Ala) <=> AMP + Diphosphate + L-Alanyl-tRNA (R03038, EC 6.1.1.7). Catalysed by alanyl-tRNA synthetase: alaS (LM1816_06430).
L-Arginine => L-Arginyl-tRNA(Arg). ATP + L-Arginine + tRNA(Arg) <=> AMP + Diphosphate + L-Arginyl-tRNA(Arg) (R03646, EC 6.1.1.19). Catalysed by arginyl-tRNA synthetase: LM1816_15952.
L-Asparagine => L-Asparaginyl-tRNA(Asn). ATP + L-Asparagine + tRNA(Asn) <=> AMP + Diphosphate + L-Asparaginyl-tRNA(Asn) (R03648, EC 6.1.1.22). Catalysed by asparaginyl-tRNA synthetase: asnS (LM1816_11697).
L-Asparaginyl-tRNA(Asn) => L-Aspartyl-tRNA(Asn). L-Asparaginyl-tRNA(Asn) + L-Glutamate + Orthophosphate + ADP <=> L-Aspartyl-tRNA(Asn) + L-Glutamine + ATP + H2O (R04212, EC 6.3.5.6). Catalysed by aspartyl-tRNA(Asn)/glutamyl-tRNA(Gln) amidotransferase subunit A: gatA (LM1816_07372); aspartyl-tRNA(Asn)/glutamyl-tRNA(Gln) amidotransferase subunit B: gatB (LM1816_17545); aspartyl-tRNA(Asn)/glutamyl-tRNA(Gln) amidotransferase subunit C: gatC (LM1816_07377).
L-Cysteine => L-Cysteinyl-tRNA(Cys). ATP + L-Cysteine + tRNA(Cys) <=> AMP + Diphosphate + L-Cysteinyl-tRNA(Cys) (R03650, EC 6.1.1.16). Catalysed by cysteinyl-tRNA synthetase: LM1816_08875.
L-Glutamate => L-Glutamyl-tRNA(Gln). ATP + L-Glutamate + tRNA(Gln) <=> AMP + Diphosphate + L-Glutamyl-tRNA(Gln) (R03651, EC 6.1.1.24). Catalysed by nondiscriminating glutamyl-tRNA synthetase: LM1816_08865.
Glutaminyl-tRNA => L-Glutamyl-tRNA(Gln). Glutaminyl-tRNA + L-Glutamate + Orthophosphate + ADP <=> L-Glutamyl-tRNA(Gln) + L-Glutamine + ATP + H2O (R03905, EC 6.3.5.7). Catalysed by aspartyl-tRNA(Asn)/glutamyl-tRNA(Gln) amidotransferase subunit A: gatA; aspartyl-tRNA(Asn)/glutamyl-tRNA(Gln) amidotransferase subunit B: gatB; aspartyl-tRNA(Asn)/glutamyl-tRNA(Gln) amidotransferase subunit C: gatC.
Glycine => Glycyl-tRNA(Gly). ATP + Glycine + tRNA(Gly) <=> AMP + Diphosphate + Glycyl-tRNA(Gly) (R03654, EC 6.1.1.14). Catalysed by glycyl-tRNA synthetase alpha chain: glyQ (LM1816_06175); glycyl-tRNA synthetase beta chain: LM1816_06170.
L-Histidine => L-Histidyl-tRNA(His). ATP + L-Histidine + tRNA(His) <=> AMP + Diphosphate + L-Histidyl-tRNA(His) (R03655, EC 6.1.1.21). Catalysed by histidyl-tRNA synthetase: LM1816_18995.
L-Isoleucine => L-Isoleucyl-tRNA(Ile). ATP + L-Isoleucine + tRNA(Ile) <=> AMP + Diphosphate + L-Isoleucyl-tRNA(Ile) (R03656, EC 6.1.1.5). Catalysed by isoleucyl-tRNA synthetase: ileS (LM1816_12347).
L-Leucine => L-Leucyl-tRNA. ATP + L-Leucine + tRNA(Leu) <=> AMP + Diphosphate + L-Leucyl-tRNA (R03657, EC 6.1.1.4). Catalysed by leucyl-tRNA synthetase: LM1816_19050.
L-Lysine => L-Lysyl-tRNA. ATP + L-Lysine + tRNA(Lys) <=> AMP + Diphosphate + L-Lysyl-tRNA (R03658, EC 6.1.1.6). Catalysed by lysyl-tRNA synthetase, class II: lysS (LM1816_04923).
L-Methionine => L-Methionyl-tRNA. ATP + L-Methionine + tRNA(Met) <=> AMP + Diphosphate + L-Methionyl-tRNA (R03659, EC 6.1.1.10). Catalysed by methionyl-tRNA synthetase: metG (LM1816_16665).
L-Methionyl-tRNA + 10-Formyltetrahydrofolate <=> Tetrahydrofolate + N-Formylmethionyl-tRNA (R03940, EC 2.1.2.9). Catalysed by methionyl-tRNA formyltransferase: LM1816_11297.
L-Phenylalanine => L-Phenylalanyl-tRNA(Phe). ATP + L-Phenylalanine + tRNA(Phe) <=> AMP + Diphosphate + L-Phenylalanyl-tRNA(Phe) (R03660, EC 6.1.1.20). Catalysed by phenylalanyl-tRNA synthetase alpha chain: pheS (LM1816_17865); phenylalanyl-tRNA synthetase beta chain: LM1816_08558.
L-Proline => L-Prolyl-tRNA(Pro). ATP + L-Proline + tRNA(Pro) <=> AMP + Diphosphate + L-Prolyl-tRNA(Pro) (R03661, EC 6.1.1.15). Catalysed by prolyl-tRNA synthetase: LM1816_15262.
L-Serine => L-Seryl-tRNA(Ser). ATP + L-Serine + tRNA(Ser) <=> AMP + Diphosphate + L-Seryl-tRNA(Ser) (R03662, EC 6.1.1.11). Catalysed by seryl-tRNA synthetase: serS (LM1816_02822).
L-Threonine => L-Threonyl-tRNA(Thr). ATP + L-Threonine + tRNA(Thr) <=> AMP + Diphosphate + L-Threonyl-tRNA(Thr) (R03663, EC 6.1.1.3). Catalysed by threonyl-tRNA synthetase: thrS (LM1816_06720).
L-Tryptophan => L-Tryptophanyl-tRNA(Trp). ATP + L-Tryptophan + tRNA(Trp) <=> AMP + Diphosphate + L-Tryptophanyl-tRNA(Trp) (R03664, EC 6.1.1.2). Catalysed by tryptophanyl-tRNA synthetase: trpS (LM1816_08163).
L-Valine => L-Valyl-tRNA(Val). ATP + L-Valine + tRNA(Val) <=> AMP + Diphosphate + L-Valyl-tRNA(Val) (R03665, EC 6.1.1.9). Catalysed by valyl-tRNA synthetase: LM1816_06685.
L-Aspartate => L-Aspartyl-tRNA(Asp). tRNA(Asp) + L-Aspartate + ATP <=> L-Aspartyl-tRNA(Asp) + Diphosphate + AMP (R05577, EC 6.1.1.12). Catalysed by aspartyl-tRNA synthetase: aspS (LM1816_06505).
L-Glutamate => L-Glutamyl-tRNA(Glu). tRNA(Glu) + L-Glutamate + ATP <=> L-Glutamyl-tRNA(Glu) + Diphosphate + AMP (R05578, EC 6.1.1.24). Catalysed by nondiscriminating glutamyl-tRNA synthetase: LM1816_08865.
L-Serine => L-Seryl-tRNA(Sec). ATP + L-Serine + tRNA(Sec) <=> AMP + Diphosphate + L-Seryl-tRNA(Sec) (R08218, EC 6.1.1.11). Catalysed by seryl-tRNA synthetase: serS.

## Other genes on the map
LM1816_19060: tRNA-Glu [K14224]
LM1816_19085: tRNA-His [K14226]
LM1816_19565: tRNA-His [K14226]
LM1816_19315: tRNA-Tyr [K14236]
